A KEGG organism pathway
Organism: Halioxenophilus aromaticivorans (Prokaryotes > Bacteria > other Gammaproteobacteria > Halioxenophilus)
The steps and any description are KEGG's general ones. This genome's genes are matched to them by orthology.
Only part of this genome's gene assignments is listed here.

Reactions:
* Nitrite => Ammonia. Ammonia + 3 NAD+ + 2 H2O <=> Nitrite + 3 NADH + 3 H+ (R00787, EC 1.7.1.15). Catalysed by nitrite reductase (NADH) small subunit: nirD (R50071_08280).

Name of this pathway: Nitrogen cycle - Halioxenophilus aromaticivorans
KEGG pathway haro01310
Class: Pathway map

This map is essentially the same as map00910 Nitrogen metabolism, but an emphasis here is how chemical compounds are transformed as a biogeochemical cycle and how different microorganisms are involved in specific transformation processes represented by KEGG module M numbers. They include: nitrogen fixation of converting atmospheric nitrogen to ammonia by diazotrophs, such as Rhizobium and Klebsiella, nitrification or oxidation of ammonia to nitrite and nitrate by denitrifying bacteria, such as Nitrosospira, denitrification or reduction of nitrate ultimately to molecular nitrogen by denitrifying bacteria, such as Pseudomonas, dissimilatory nitrate reduction from nitrate to ammonia by many bacteria including Enterobacteria, and annamox or anaerobic ammonium oxidation for conversion of nitrite and ammonium ion directly to molecular nitrogen by certain Planctomycetota. In the nitrogen cycle, eukaryotes are involved only in the energy-consuming assimilatory nitrate reduction. More details of organism groups responsible for each transformation step can be viewed from Taxonomy mapping.
